Pathway: Fatty acid degradation - Ralstonia pickettii 12J
KEGG pathway rpi00071
Organism: Ralstonia pickettii 12J (Prokaryotes > Bacteria > Betaproteobacteria > Ralstonia)
The steps and any description are KEGG's general ones. This genome's genes are matched to them by orthology.
Class: Metabolism > Lipid metabolism

beta-Oxidation (module M00087, complete in this genome):
Step 1: Palmitoyl-CoA => trans-Hexadec-2-enoyl-CoA. Palmitoyl-CoA + FAD <=> trans-Hexadec-2-enoyl-CoA + FADH2 (R01279, EC 1.3.8.7, 1.3.8.8, 1.3.99.-). Catalysed by acyl-CoA dehydrogenase: Rpic_0104, Rpic_2177, Rpic_2632; long-chain-acyl-CoA dehydrogenase: Rpic_4927; acyl-CoA dehydrogenase: Rpic_0417.
Step 2: trans-Hexadec-2-enoyl-CoA <=> (S)-3-Hydroxyhexadecanoyl-CoA. (S)-3-Hydroxyhexadecanoyl-CoA <=> trans-Hexadec-2-enoyl-CoA + H2O (R04738, EC 4.2.1.17). Catalysed by enoyl-CoA hydratase: Rpic_3114; 3-hydroxyacyl-CoA dehydrogenase / enoyl-CoA hydratase / 3-hydroxybutyryl-CoA epimerase: Rpic_4929.
Step 3: (S)-3-Hydroxyhexadecanoyl-CoA <=> 3-Oxopalmitoyl-CoA. (S)-3-Hydroxyhexadecanoyl-CoA + NAD+ <=> 3-Oxopalmitoyl-CoA + NADH + H+ (R04737, EC 1.1.1.35). Catalysed by 3-hydroxyacyl-CoA dehydrogenase / enoyl-CoA hydratase / 3-hydroxybutyryl-CoA epimerase: Rpic_4929; 3-hydroxyacyl-CoA dehydrogenase: Rpic_0349, Rpic_1447.
Step 4: 3-Oxopalmitoyl-CoA <=> Tetradecanoyl-CoA + Acetyl-CoA. Tetradecanoyl-CoA + Acetyl-CoA <=> CoA + 3-Oxopalmitoyl-CoA (R03991, EC 2.3.1.16). Catalysed by acetyl-CoA acyltransferase: Rpic_0350, Rpic_1445, Rpic_2629.
Step 5: Tetradecanoyl-CoA => trans-Tetradec-2-enoyl-CoA. Tetradecanoyl-CoA + FAD <=> trans-Tetradec-2-enoyl-CoA + FADH2 (R03990, EC 1.3.8.7, 1.3.8.8, 1.3.99.-). Catalysed by acyl-CoA dehydrogenase: Rpic_0104, Rpic_2177, Rpic_2632; long-chain-acyl-CoA dehydrogenase: Rpic_4927; acyl-CoA dehydrogenase: Rpic_0417.
Step 6: trans-Tetradec-2-enoyl-CoA <=> (S)-3-Hydroxytetradecanoyl-CoA. (S)-3-Hydroxytetradecanoyl-CoA <=> trans-Tetradec-2-enoyl-CoA + H2O (R04740, EC 4.2.1.17). Catalysed by enoyl-CoA hydratase: Rpic_3114; 3-hydroxyacyl-CoA dehydrogenase / enoyl-CoA hydratase / 3-hydroxybutyryl-CoA epimerase: Rpic_4929.
Step 7: (S)-3-Hydroxytetradecanoyl-CoA <=> 3-Oxotetradecanoyl-CoA. (S)-3-Hydroxytetradecanoyl-CoA + NAD+ <=> 3-Oxotetradecanoyl-CoA + NADH (R04739, EC 1.1.1.35). Catalysed by 3-hydroxyacyl-CoA dehydrogenase / enoyl-CoA hydratase / 3-hydroxybutyryl-CoA epimerase: Rpic_4929; 3-hydroxyacyl-CoA dehydrogenase: Rpic_0349, Rpic_1447.
Step 8: 3-Oxotetradecanoyl-CoA <=> Lauroyl-CoA + Acetyl-CoA. Lauroyl-CoA + Acetyl-CoA <=> CoA + 3-Oxotetradecanoyl-CoA (R03858, EC 2.3.1.16). Catalysed by acetyl-CoA acyltransferase: Rpic_0350, Rpic_1445, Rpic_2629.
Step 9: Lauroyl-CoA => 2-trans-Dodecenoyl-CoA. Lauroyl-CoA + FAD <=> 2-trans-Dodecenoyl-CoA + FADH2 (R03857, EC 1.3.8.7, 1.3.8.8, 1.3.99.-). Catalysed by acyl-CoA dehydrogenase: Rpic_0104, Rpic_2177, Rpic_2632; long-chain-acyl-CoA dehydrogenase: Rpic_4927; acyl-CoA dehydrogenase: Rpic_0417.
Step 10: 2-trans-Dodecenoyl-CoA <=> (S)-3-Hydroxydodecanoyl-CoA. (S)-3-Hydroxydodecanoyl-CoA <=> 2-trans-Dodecenoyl-CoA + H2O (R04170, EC 4.2.1.17). Catalysed by enoyl-CoA hydratase: Rpic_3114; 3-hydroxyacyl-CoA dehydrogenase / enoyl-CoA hydratase / 3-hydroxybutyryl-CoA epimerase: Rpic_4929.
Step 11: (S)-3-Hydroxydodecanoyl-CoA <=> 3-Oxododecanoyl-CoA. (S)-3-Hydroxydodecanoyl-CoA + NAD+ <=> 3-Oxododecanoyl-CoA + NADH + H+ (R04741, EC 1.1.1.35). Catalysed by 3-hydroxyacyl-CoA dehydrogenase / enoyl-CoA hydratase / 3-hydroxybutyryl-CoA epimerase: Rpic_4929; 3-hydroxyacyl-CoA dehydrogenase: Rpic_0349, Rpic_1447.
Step 12: 3-Oxododecanoyl-CoA <=> Decanoyl-CoA + Acetyl-CoA. Decanoyl-CoA + Acetyl-CoA <=> CoA + 3-Oxododecanoyl-CoA (R04742, EC 2.3.1.16). Catalysed by acetyl-CoA acyltransferase: Rpic_0350, Rpic_1445, Rpic_2629.
Step 13: Decanoyl-CoA => trans-Dec-2-enoyl-CoA. Decanoyl-CoA + FAD <=> trans-Dec-2-enoyl-CoA + FADH2 (R04754, EC 1.3.8.7, 1.3.8.8, 1.3.99.-). Catalysed by acyl-CoA dehydrogenase: Rpic_0104, Rpic_2177, Rpic_2632; long-chain-acyl-CoA dehydrogenase: Rpic_4927; acyl-CoA dehydrogenase: Rpic_0417.
Step 14: trans-Dec-2-enoyl-CoA <=> (S)-Hydroxydecanoyl-CoA. (S)-Hydroxydecanoyl-CoA <=> trans-Dec-2-enoyl-CoA + H2O (R04744, EC 4.2.1.17). Catalysed by enoyl-CoA hydratase: Rpic_3114; 3-hydroxyacyl-CoA dehydrogenase / enoyl-CoA hydratase / 3-hydroxybutyryl-CoA epimerase: Rpic_4929.
Step 15: (S)-Hydroxydecanoyl-CoA <=> 3-Oxodecanoyl-CoA. (S)-Hydroxydecanoyl-CoA + NAD+ <=> 3-Oxodecanoyl-CoA + NADH + H+ (R04743, EC 1.1.1.35). Catalysed by 3-hydroxyacyl-CoA dehydrogenase: Rpic_0349, Rpic_1447.
Step 16: 3-Oxodecanoyl-CoA <=> Octanoyl-CoA + Acetyl-CoA. Octanoyl-CoA + Acetyl-CoA <=> CoA + 3-Oxodecanoyl-CoA (R03778, EC 2.3.1.16). Catalysed by acetyl-CoA acyltransferase: Rpic_0350, Rpic_1445, Rpic_2629.
Step 17: Octanoyl-CoA => trans-Oct-2-enoyl-CoA. Octanoyl-CoA + FAD <=> trans-Oct-2-enoyl-CoA + FADH2 (R03777, EC 1.3.8.7, 1.3.8.8, 1.3.99.-). Catalysed by acyl-CoA dehydrogenase: Rpic_0104, Rpic_2177, Rpic_2632; long-chain-acyl-CoA dehydrogenase: Rpic_4927; acyl-CoA dehydrogenase: Rpic_0417.
Step 18: trans-Oct-2-enoyl-CoA <=> (S)-3-Hydroxyoctanoyl-CoA. (S)-3-Hydroxyoctanoyl-CoA <=> trans-Oct-2-enoyl-CoA + H2O (R04746, EC 4.2.1.17). Catalysed by enoyl-CoA hydratase: Rpic_3114; 3-hydroxyacyl-CoA dehydrogenase / enoyl-CoA hydratase / 3-hydroxybutyryl-CoA epimerase: Rpic_4929.
Step 19: (S)-3-Hydroxyoctanoyl-CoA <=> 3-Oxooctanoyl-CoA. (S)-3-Hydroxyoctanoyl-CoA + NAD+ <=> 3-Oxooctanoyl-CoA + NADH + H+ (R04745, EC 1.1.1.35). Catalysed by 3-hydroxyacyl-CoA dehydrogenase / enoyl-CoA hydratase / 3-hydroxybutyryl-CoA epimerase: Rpic_4929; 3-hydroxyacyl-CoA dehydrogenase: Rpic_0349, Rpic_1447.
Step 20: 3-Oxooctanoyl-CoA <=> Hexanoyl-CoA + Acetyl-CoA. Hexanoyl-CoA + Acetyl-CoA <=> CoA + 3-Oxooctanoyl-CoA (R04747, EC 2.3.1.16). Catalysed by acetyl-CoA acyltransferase: Rpic_0350, Rpic_1445, Rpic_2629.
Step 21: Hexanoyl-CoA => trans-Hex-2-enoyl-CoA. Hexanoyl-CoA + FAD <=> trans-Hex-2-enoyl-CoA + FADH2 (R04751, EC 1.3.8.1, 1.3.8.7, 1.3.8.8, 1.3.99.-). Catalysed by butyryl-CoA dehydrogenase: Rpic_0124; acyl-CoA dehydrogenase: Rpic_0104, Rpic_2177, Rpic_2632; long-chain-acyl-CoA dehydrogenase: Rpic_4927; acyl-CoA dehydrogenase: Rpic_0417.
Step 22: trans-Hex-2-enoyl-CoA <=> (S)-Hydroxyhexanoyl-CoA. (S)-Hydroxyhexanoyl-CoA <=> trans-Hex-2-enoyl-CoA + H2O (R04749, EC 4.2.1.17). Catalysed by enoyl-CoA hydratase: Rpic_3114; 3-hydroxyacyl-CoA dehydrogenase / enoyl-CoA hydratase / 3-hydroxybutyryl-CoA epimerase: Rpic_4929.
Step 23: (S)-Hydroxyhexanoyl-CoA <=> 3-Oxohexanoyl-CoA. (S)-Hydroxyhexanoyl-CoA + NAD+ <=> 3-Oxohexanoyl-CoA + NADH + H+ (R04748, EC 1.1.1.35). Catalysed by 3-hydroxyacyl-CoA dehydrogenase / enoyl-CoA hydratase / 3-hydroxybutyryl-CoA epimerase: Rpic_4929; 3-hydroxyacyl-CoA dehydrogenase: Rpic_0349, Rpic_1447.
Step 24: 3-Oxohexanoyl-CoA <=> Butanoyl-CoA + Acetyl-CoA. Acetyl-CoA + Butanoyl-CoA <=> CoA + 3-Oxohexanoyl-CoA (R01177, EC 2.3.1.16, 2.3.1.9). Catalysed by acetyl-CoA C-acetyltransferase: Rpic_0126, Rpic_0414, Rpic_1910, Rpic_1915, Rpic_4928, Rpic_1445; acetyl-CoA acyltransferase: Rpic_0350, Rpic_1445, Rpic_2629.
Step 25: Butanoyl-CoA => Crotonoyl-CoA. Butanoyl-CoA + FAD <=> FADH2 + Crotonoyl-CoA (R01175, EC 1.3.8.1, 1.3.8.7, 1.3.99.-). Catalysed by butyryl-CoA dehydrogenase: Rpic_0124; acyl-CoA dehydrogenase: Rpic_0104, Rpic_2177, Rpic_2632; acyl-CoA dehydrogenase: Rpic_0417.
Step 26: Crotonoyl-CoA <=> (S)-3-Hydroxybutanoyl-CoA. (S)-3-Hydroxybutanoyl-CoA <=> Crotonoyl-CoA + H2O (R03026, EC 4.2.1.17). Catalysed by enoyl-CoA hydratase: Rpic_3114; 3-hydroxyacyl-CoA dehydrogenase / enoyl-CoA hydratase / 3-hydroxybutyryl-CoA epimerase: Rpic_4929.
Step 27: (S)-3-Hydroxybutanoyl-CoA <=> Acetoacetyl-CoA. (S)-3-Hydroxybutanoyl-CoA + NAD+ <=> Acetoacetyl-CoA + NADH + H+ (R01975, EC 1.1.1.35). Catalysed by 3-hydroxyacyl-CoA dehydrogenase / enoyl-CoA hydratase / 3-hydroxybutyryl-CoA epimerase: Rpic_4929; 3-hydroxyacyl-CoA dehydrogenase: Rpic_0349, Rpic_1447.
Step 28: Acetoacetyl-CoA <=> Acetyl-CoA. 2 Acetyl-CoA <=> CoA + Acetoacetyl-CoA (R00238, EC 2.3.1.16, 2.3.1.9). Catalysed by acetyl-CoA C-acetyltransferase: Rpic_0126, Rpic_0414, Rpic_1910, Rpic_1915, Rpic_4928, Rpic_1445; acetyl-CoA acyltransferase: Rpic_0350, Rpic_1445, Rpic_2629.

Further reactions:
Hexadecanoic acid <=> Palmitoyl-CoA. ATP + Hexadecanoic acid + CoA <=> AMP + Palmitoyl-CoA + Diphosphate (R01280, EC 6.2.1.3). Catalysed by long-chain-fatty-acid---CoA ligase: Rpic_0109, Rpic_0413, Rpic_2412, Rpic_3104, Rpic_3685, Rpic_3980.
(S)-3-Hydroxybutanoyl-CoA <=> (R)-3-Hydroxybutanoyl-CoA (R03276, EC 5.1.2.3). Catalysed by 3-hydroxyacyl-CoA dehydrogenase / enoyl-CoA hydratase / 3-hydroxybutyryl-CoA epimerase: Rpic_4929.
Glutaryl-CoA => Crotonoyl-CoA. Glutaryl-CoA + FAD <=> FADH2 + Crotonoyl-CoA + CO2 (R02487, EC 1.3.8.6). Catalysed by glutaryl-CoA dehydrogenase: Rpic_0706.
Primary alcohol <=> Aldehyde. Primary alcohol + NAD+ <=> Aldehyde + NADH + H+ (R00623, EC 1.1.1.1). Catalysed by S-(hydroxymethyl)glutathione dehydrogenase / alcohol dehydrogenase: Rpic_0535; alcohol dehydrogenase, propanol-preferring: Rpic_4437.
Aldehyde <=> Fatty acid. Aldehyde + NAD+ + H2O <=> Fatty acid + NADH + H+ (R00631, EC 1.2.1.3). Catalysed by aldehyde dehydrogenase (NAD+): Rpic_1338, Rpic_2566.
Fatty acid => omega-Hydroxy fatty acid. Fatty acid + Oxygen + 2 Reduced rubredoxin + 2 H+ <=> omega-Hydroxy fatty acid + 2 Oxidized rubredoxin + H2O (R01347, EC 1.14.15.3). Catalysed by alkane 1-monooxygenase: Rpic_4109.
Fatty acid => alpha-Hydroxy fatty acid. [Reduced NADPH---hemoprotein reductase] + Fatty acid + Oxygen <=> alpha-Hydroxy fatty acid + [Oxidized NADPH---hemoprotein reductase] + H2O (R04121, EC 1.14.14.1). Catalysed by cytochrome P450 / NADPH-cytochrome P450 reductase: Rpic_4258.
Reduced rubredoxin + Alkane => Primary alcohol + Oxidized rubredoxin. Alkane + 2 Reduced rubredoxin + Oxygen + 2 H+ <=> 2 Oxidized rubredoxin + Primary alcohol + H2O (R02281, EC 1.14.15.3). Catalysed by alkane 1-monooxygenase: Rpic_4109.

Modules complete in this genome:
beta-Oxidation, acyl-CoA synthesis (M00086)
beta-Oxidation (M00087)
